KBase model GCF_000014025.1: Glycine, serine and threonine metabolism
Organism: Aliarcobacter butzleri RM4018
15 reactions and 16 genes.
The model file names no subsystems; reactions are grouped by the subsystem or pathway that their identifiers have in BiGG, VMH, KEGG or MetaCyc, so a group may be only a fragment of its pathway.

1. dihydrolipoylprotein:NAD+ oxidoreductase, EC 1.8.1.4
   NAD + Dihydrolipolprotein ⇌ NADH + H+ + Lipoylprotein  (cytosol)
   Genes: lpdA
   KEGG R03815

2. ATP:L-aspartate 4-phosphotransferase, EC 2.7.2.4
   ATP + L-Aspartate ⇌ ADP + 4-Phospho-L-aspartate  (cytosol)
   Genes: ABU_RS05995
   KEGG R00480

3. L-Aspartate-4-semialdehyde:NADP+ oxidoreductase (phosphorylating), EC 1.2.1.11
   NADPH + H+ + 4-Phospho-L-aspartate → NADP + Phosphate + L-Aspartate4-semialdehyde  (cytosol)
   Genes: ABU_RS08940
   KEGG R02291

4. L-Homoserine:NAD+ oxidoreductase, EC 1.1.1.3
   NAD + L-Homoserine ⇌ NADH + H+ + L-Aspartate4-semialdehyde  (cytosol)
   Genes: ABU_RS00795
   KEGG R01773

5. L-Homoserine:NADP+ oxidoreductase, EC 1.1.1.3
   NADP + L-Homoserine ⇌ NADPH + H+ + L-Aspartate4-semialdehyde  (cytosol)
   Genes: ABU_RS00795
   KEGG R01775

6. 5,10-Methylenetetrahydrofolate:glycine hydroxymethyltransferase, EC 2.1.2.1
   H2O + Glycine + 5-10-Methylenetetrahydrofolate ⇌ L-Serine + Tetrahydrofolate  (cytosol)
   Genes: ABU_RS07285 and ABU_RS03270
   KEGG R00945

7. L-serine hydro-lyase [adding 1-C-(indol-3-yl)glycerol 3-phosphate; L-tryptophan and glyceraldehyde-3-phosphate-forming], EC 4.2.1.20
   L-Serine + Indoleglycerol phosphate → H2O + L-Tryptophan + Glyceraldehyde3-phosphate  (cytosol)
   Genes: trpA and trpB
   KEGG R02722

8. ATP:L-homoserine O-phosphotransferase, EC 2.7.1.39
   ATP + L-Homoserine ⇌ ADP + H+ + O-Phospho-L-homoserine  (cytosol)
   Genes: thrB
   KEGG R01771

9. O-phospho-L-homoserine phosphate-lyase (adding water;L-threonine-forming), EC 4.2.3.1, 4.2.99.2
   H2O + O-Phospho-L-homoserine → Phosphate + L-Threonine  (cytosol)
   Genes: thrC
   KEGG R01466

10. L-threonine ammonia-lyase (2-oxobutanoate-forming), EC 4.3.1.19
   L-Threonine → NH3 + 2-Oxobutyrate  (cytosol)
   Genes: ilvA
   KEGG R00996

11. O-phospho-L-serine phosphohydrolase, EC 3.1.3.3
   H2O + phosphoserine → Phosphate + L-Serine  (cytosol)
   Genes: serB
   KEGG R00582

12. L-cystathionine cysteine-lyase (deaminating; 2-oxobutanoate-forming), EC 4.4.1.1
   H2O + Cystathionine → NH3 + L-Cysteine + 2-Oxobutyrate  (cytosol)
   Genes: ABU_RS08615
   KEGG R01001

13. 3-Phosphoserine:2-oxoglutarate aminotransferase, EC 2.6.1.52
   2-Oxoglutarate + phosphoserine ⇌ L-Glutamate + 3-Phosphonooxypyruvate  (cytosol)
   Genes: ABU_RS00675
   KEGG R04173

14. 3-Phospho-D-glycerate:NAD+ 2-oxidoreductase, EC 1.1.1.95
   NAD + 3-Phosphoglycerate ⇌ NADH + H+ + 3-Phosphonooxypyruvate  (cytosol)
   Genes: ABU_RS01370 and serA
   KEGG R01513

15. ATP:(R)-glycerate 3-phosphotransferase, EC 2.7.1.31
   ATP + Glycerate → ADP + H+ + 3-Phosphoglycerate  (cytosol)
   KEGG R01514